Bile acid metabolism in Helicobacter pylori Hp P 23
Subsystem of AGORA2 Helicobacter pylori Hp P 23, a genome-scale metabolic model of Helicobacter pylori Hp P 23, version 2.01. It holds 3 reactions and 1 gene.
Reactions are grouped by the subsystem they have in other AGORA2 strains.

1. 7alpha,12alpha-dihydroxy-3-oxochol-4-enoate hydro-lyase (DHOCEHL)
   7alpha,12alpha-Dihydroxy-3-oxochol-4-enoate ⇌ H2O + 12alpha-Hydroxy-3-oxochola-4,6-dienoate  (cytoplasm)
   Genes: WP_000955598.1

2. Glycodeoxycholate hydrolysis by bile salt hydrolase (EC 3.5.1.24), periplasmatic (GDCABSHepp)
   Glycodeoxycholic Acid + H2O → deoxycholic acid + Glycine + H+  (periplasm)

3. Taurodeoxycholate hydrolysis by bile salt hydrolase (EC 3.5.1.24), periplasmatic (TDCABSHepp)
   H2O + Taurodeoxycholic acid → deoxycholic acid + Taurine  (periplasm)